# Cardiolipin Biosynthesis CL(i-13:0/a-17:0/i-15:0/i-17:0)[rac] (SMP0368332)

Organism: Homo sapiens
Category: Metabolite Pathway / Metabolic

## Summary
Cardiolipin (CL) is an important component of the inner mitochondrial membrane where it constitutes about 20% of the total lipid composition. It is essential for the optimal function of numerous enzymes that are involved in mitochondrial energy metabolism (Wikipedia). Cardiolipin biosynthesis occurs mainly in the mitochondria, but there also exists an alternative synthesis route for CDP-diacylglycerol that takes place in the endoplasmic reticulum. This second route may supplement this pathway. All membrane-localized enzymes are coloured dark green in the image. First, dihydroxyacetone phosphate (or glycerone phosphate) from glycolysis is used by the cytosolic enzyme glycerol-3-phosphate dehydrogenase [NAD(+)] to synthesize sn-glycerol 3-phosphate. Second, the mitochondrial outer membrane enzyme glycerol-3-phosphate acyltransferase esterifies an acyl-group to the sn-1 position of sn-glycerol 3-phosphate to form 1-acyl-sn-glycerol 3-phosphate (lysophosphatidic acid or LPA). Third, the enzyme 1-acyl-sn-glycerol-3-phosphate acyltransferase converts LPA into phosphatidic acid (PA or 1,2-diacyl-sn-glycerol 3-phosphate) by esterifying an acyl-group to the sn-2 position of the glycerol backbone. PA is then transferred to the inner mitochondrial membrane to continue cardiolipin synthesis. Fourth, magnesium-dependent phosphatidate cytidylyltransferase catalyzes the conversion of PA into CDP-diacylglycerol. Fifth, CDP-diacylglycerol--glycerol-3-phosphate 3-phosphatidyltransferase synthesizes phosphatidylglycerophosphate (PGP). Sixth, phosphatidylglycerophosphatase and protein-tyrosine phosphatase dephosphorylates PGP to form phosphatidylglycerol (PG). Last, cardiolipin synthase catalyzes the synthesis of cardiolipin by transferring a phosphatidyl group from a second CDP-diacylglycerol to PG. It requires a divalent metal cation cofactor.

## Reactions among these elements
1. Dihydroxyacetone phosphate + NADH => Glycerol 3-phosphate + NAD; enzyme: Glycerol-3-phosphate dehydrogenase [NAD(+)], cytoplasmic (GPD1)
2. Isotridecanoyl-CoA + Glycerol 3-phosphate => Coenzyme A + LysoPA(i-13:0/0:0); enzyme: Glycerol-3-phosphate acyltransferase (GPAM)
3. LysoPA(i-13:0/0:0) + Anteisoheptadecanoyl-CoA => PA(i-13:0/a-17:0) + Coenzyme A; enzyme: 1-Acyl-sn-glycerol-3-phosphate acyltransferase epsilon (AGPAT5)
4. Cytidine triphosphate + PA(i-13:0/a-17:0) => Pyrophosphate + CDP-DG(i-13:0/a-17:0); enzyme: Phosphatidate cytidylyltransferase 2 (CDS2)
5. CDP-DG(i-13:0/a-17:0) + Glycerol 3-phosphate => PGP(i-13:0/a-17:0) + Cytidine monophosphate; enzyme: CDP-diacylglycerol--glycerol-3-phosphate 3-phosphatidyltransferase, mitochondrial (PGS1)

## Proteins
Glycerol-3-phosphate dehydrogenase [NAD(+)], cytoplasmic (GPD1, P21695); 1-Acyl-sn-glycerol-3-phosphate acyltransferase epsilon (AGPAT5, Q9NUQ2); Phosphatidate cytidylyltransferase 2 (CDS2, O95674); CDP-diacylglycerol--glycerol-3-phosphate 3-phosphatidyltransferase, mitochondrial (PGS1, Q32NB8); Phosphatidylglycerophosphatase and protein-tyrosine phosphatase 1 (PTPMT1, Q8WUK0); Cardiolipin synthase (CRLS1, Q9UJA2); Glycerol-3-phosphate acyltransferase

## Genes in the diagram
GPAM

## Metabolites
Anteisoheptadecanoyl-CoA; CDP-DG(i-13:0/a-17:0); CDP-DG(i-15:0/i-17:0); Coenzyme A; Cytidine monophosphate; Cytidine triphosphate; Dihydroxyacetone phosphate; Glycerol 3-phosphate; Hydrogen Ion; Isotridecanoyl-CoA; LysoPA(i-13:0/0:0); NAD; NADH; PA(i-13:0/a-17:0); PG(16:0/16:0); PGP(i-13:0/a-17:0); Phosphate; Pyrophosphate; Water

## References
PMID 16678169, PMID 21173190, PMID 22409430, PMID 18238778, PMID 16460752, PMID 24549054, PMID 7772607, PMID 14702039, PMID 17974005